Sesquiterpenoid and triterpenoid biosynthesis in Toxoplasma gondii ME49
Subsystem of Model Exported from COBRA Toolbox (BioSystemsUM/merlinv4_paper), a genome-scale metabolic model of Toxoplasma gondii ME49. It holds 17 reactions and 14 genes.

- trans,trans-Farnesyl diphosphate <-> Diphosphate + Aristolochene in the unknownCompartment1. trans,trans-Farnesyl-diphosphate farnesyltransferase (bicyclizing), encoded by TGME49_246620. Included by getKEGGModelForOrganism (using HMMs)
- Oxygen + Squalene + [Reduced NADPH---hemoprotein reductase] <-> H2O + (S)-2,3-Epoxysqualene + [Oxidized NADPH---hemoprotein reductase] in the unknownCompartment1. squalene,NADPH-hemoprotein:oxygen oxidoreductase (2,3-epoxidizing), encoded by TGME49_213340 or TGME49_244850 or TGME49_253150 or TGME49_253120 or LSD1 [TGME49_242415] or TGME49_288500 or TGME49_207965 or TGME49_220360. Included by getKEGGModelForOrganism (using HMMs)
- (S)-2,3-Epoxysqualene -> Isomultiflorenol in the unknownCompartment1. (S)-2,3-epoxysqualene mutase (cyclizing, isomultiflorenol-forming), encoded by TGME49_316270. Included by getKEGGModelForOrganism (using HMMs)
- 2 Oxygen + 2 [Reduced NADPH---hemoprotein reductase] + Germacra-1(10),4,11(13)-trien-12-ol <-> 3 H2O + 2 [Oxidized NADPH---hemoprotein reductase] + Germacrene A acid in the unknownCompartment1. germacra-1(10),4,11(13)-trien-12-ol,[reduced NADPH---hemoprotein reductase]:oxygen oxidoreductase, encoded by TGME49_315770. Included by getKEGGModelForOrganism (using HMMs)
- Oxygen + [Reduced NADPH---hemoprotein reductase] + (+)-Germacrene A <-> H2O + [Oxidized NADPH---hemoprotein reductase] + Germacra-1(10),4,11(13)-trien-12-ol in the unknownCompartment1. (+)-germacrene-A,[reduced NADPH---hemoprotein reductase]:oxygen oxidoreductase (12-hydroxylating), encoded by TGME49_315770. Included by getKEGGModelForOrganism (using HMMs)
- Oxygen + [Reduced NADPH---hemoprotein reductase] + Germacrene A acid <-> 2 H2O + [Oxidized NADPH---hemoprotein reductase] + Costunolide in the unknownCompartment1. germacra-1(10),4,11(13)-trien-12-oate,[reduced NADPH---hemoprotein reductase]:oxygen oxidoreductase (6alpha-hydroxylating), encoded by TGME49_315770. Included by getKEGGModelForOrganism (using HMMs)
- Oxygen + [Reduced NADPH---hemoprotein reductase] + Vetispiradiene <-> H2O + [Oxidized NADPH---hemoprotein reductase] + Solavetivol in the unknownCompartment1. (-)-vetispiradiene,[reduced NADPH---hemoprotein reductase]:oxygen 2alpha-oxidoreductase, encoded by TGME49_315770. Included by getKEGGModelForOrganism (using HMMs)
- Oxygen + [Reduced NADPH---hemoprotein reductase] + Solavetivol <-> 2 H2O + [Oxidized NADPH---hemoprotein reductase] + Solavetivone in the unknownCompartment1. solavetivol,[reduced NADPH---hemoprotein reductase]:oxygen 2alpha-oxidoreductase, encoded by TGME49_315770. Included by getKEGGModelForOrganism (using HMMs)
- Oxygen + [Reduced NADPH---hemoprotein reductase] + beta-Amyrin <-> H2O + [Oxidized NADPH---hemoprotein reductase] + 24-Hydroxy-beta-amyrin in the unknownCompartment1. beta-amyrin,[reduced NADPH---hemoprotein reductase]:oxygen oxidoreductase (24-hydroxylating), encoded by TGME49_315770. Included by getKEGGModelForOrganism (using HMMs)
- trans,trans-Farnesyl diphosphate <-> Diphosphate + beta-Caryophyllene in the unknownCompartment1. (2E,6E)-Farnesyl-diphosphate diphosphate-lyase (caryophyllene-forming), encoded by TGME49_315770. Included by getKEGGModelForOrganism (using HMMs)
- trans,trans-Farnesyl diphosphate -> Diphosphate + Germacrene B in the unknownCompartment1. (2E,6E)-Farnesyl-diphosphate diphosphate-lyase (germacrene-B-forming), encoded by TGME49_315770. Included by getKEGGModelForOrganism (using HMMs)
- 2 Oxygen + 2 [Reduced NADPH---hemoprotein reductase] + 5-Epiaristolochene -> 2 H2O + 2 [Oxidized NADPH---hemoprotein reductase] + Capsidiol in the unknownCompartment1. 5-epiaristolochene,[reduced NADPH---hemoprotein reductase]:oxygen oxidoreductase (1- and 3-hydroxylating), encoded by TGME49_315770. Included by getKEGGModelForOrganism (using HMMs)
- trans,trans-Farnesyl diphosphate -> Diphosphate + (+)-delta-Selinene in the unknownCompartment1. (2E,6E)-farnesyl-diphosphate diphosphate-lyase [(+)-delta-selinene-forming], encoded by TGME49_315770. Included by getKEGGModelForOrganism (using HMMs)
- trans,trans-Farnesyl diphosphate -> Diphosphate + cis-Muurola-3,5-diene in the unknownCompartment1. (2E,6E)-farnesyl-diphosphate diphosphate-lyase (cis-muuroladiene-forming), encoded by TGME49_315770. Included by getKEGGModelForOrganism (using HMMs)
- H2O + trans,trans-Farnesyl diphosphate -> Diphosphate + Patchoulol in the unknownCompartment1. (2E,6E)-farnesyl-diphosphate diphosphate-lyase (patchoulol-forming), encoded by TGME49_315770. Included by getKEGGModelForOrganism (using HMMs)
- Squalene -> Dammara-20,24-diene in the unknownCompartment1. squalene mutase (cyclizing, dammara-20,24-diene-forming), encoded by TGME49_315770. Included by getKEGGModelForOrganism (using HMMs)
- NAD+ + (2E,6E)-Farnesol <-> NADH + H+ + 2-trans,6-trans-Farnesal in the unknownCompartment1. (2E,6E)-farnesol:NAD+ 1-oxidoreductase, encoded by TGME49_225880 or TGME49_203580 or TGME49_238940. Included by getKEGGModelForOrganism (using HMMs)